One subsystem of AGORA2 Escherichia coli DEC4F, a genome-scale metabolic model of Escherichia coli DEC4F, version 2.01: 19 reactions and 13 genes.

- L-alanine + proton + Pimeloyl-CoA ⇌ 8-Amino-7-oxononanoate + Carbon dioxide + Coenzyme A in the cytosol. 8-amino-7-oxononanoate synthase (EC 2.3.1.47), no gene assigned. MetaNetX MNXR733.
- 8-Amino-7-oxononanoate + S-Adenosyl-L-methionine ⇌ S-Adenosyl-4-methylthio-2-oxobutanoate + 7,8-Diaminononanoate in the cytosol. adenosylmethionine-8-amino-7-oxononanoate transaminase (EC 2.6.1.62), encoded by 868154.3.705.peg. MetaNetX MNXR700.
- ATP + Carbon dioxide + 7,8-Diaminononanoate → ADP + Dethiobiotin + 3 proton + hydrogenphosphate in the cytosol. dethiobiotin synthase (EC 6.3.3.3), encoded by 868154.3.2155.peg or 868154.3.709.peg. MetaNetX MNXR1455.
- S-Adenosyl-L-methionine + Dethiobiotin + Sulfur → Biotin + 5-Deoxyadenosine + proton + L-methionine in the cytosol. Biotin synthase (EC 2.8.1.6), encoded by 868154.3.706.peg. MetaNetX MNXR81823.
- Biotin amide + Water ⇌ Biotin + Ammonium in the cytosol. Biotin-amide amidohydrolase, encoded by WP_001301638.1 or BC56_RS03915.
- d-biotin d-sulfoxide + proton + Nicotinamide adenine dinucleotide - reduced → Biotin + Water + Nicotinamide adenine dinucleotide in the cytosol. Biotin sulfoxide reductase (EC 1.-.-.-), encoded by WP_001303714.1 or BC56_RS05685. MetaNetX MNXR26767.
- d-biotin d-sulfoxide + proton + Nicotinamide adenine dinucleotide phosphate - reduced → Biotin + Water + Nicotinamide adenine dinucleotide phosphate in the cytosol. Biotin sulfoxide reductase (EC 1.-.-.-), encoded by BC56_RS05685 or WP_001303714.1. MetaNetX MNXR26768.
- Holocarboxylase (biotin covalent bound to Lys residue of apoC) + ATP + Bicarbonate → ADP + Carboxybiotin-carboxyl-carrier protein + proton + hydrogenphosphate in the cytosol. biotin-carboxyl-carrier-protein:carbon-dioxide ligase (ADP-forming), encoded by (unknown gene and BC56_RS07010 and BC56_RS04505 and BC56_RS07005) or WP_000815575.1.
- Biocytin + Water → Biotin + L-lysine in the cytosol. Biotinidase (Biotin) (EC 3.5.1.12), encoded by WP_001301638.1 or BC56_RS03915. MetaNetX MNXR96331.
- S-Adenosyl-L-methionine + Malonyl-CoA → S-Adenosyl-L-homocysteine + Malonyl-CoA methyl ester in the cytosol. Malonyl-CoA methyltransferase BioC (EC 2.1.1.197), no gene assigned.
- proton + Malonyl-[acyl-carrier protein] + Malonyl-CoA methyl ester → 3-ketoglutaryl-ACP methyl ester + Carbon dioxide + Coenzyme A in the cytosol. Malonyl-CoA condensation catalyzed by FabH, no gene assigned.
- 3-ketoglutaryl-ACP methyl ester + proton + Nicotinamide adenine dinucleotide phosphate - reduced → 3-hydroxyglutaryl-ACP methyl ester + Nicotinamide adenine dinucleotide phosphate in the cytosol. 3-ketoacyl-ACP-reductase (FabG), no gene assigned.
- 3-hydroxyglutaryl-ACP methyl ester → Enoylglutaryl-ACP methyl ester + Water in the cytosol. 3-hydroxyacyl-ACP-dehydratase (FabZ), no gene assigned.
- Enoylglutaryl-ACP methyl ester + proton + Nicotinamide adenine dinucleotide phosphate - reduced → Glutaryl-ACP methyl ester + Nicotinamide adenine dinucleotide phosphate in the cytosol. Enoyl-ACP-reductase (FabI), no gene assigned.
- Glutaryl-ACP methyl ester + proton + Malonyl-[acyl-carrier protein] → 3-ketopimeloyl-ACP methyl ester + acyl carrier protein + Carbon dioxide in the cytosol. Glutaryl-ACP condensation catalyzed by FabB or FabF, no gene assigned.
- 3-ketopimeloyl-ACP methyl ester + proton + Nicotinamide adenine dinucleotide phosphate - reduced → 3-hydroxypimeloyl-ACP methyl ester + Nicotinamide adenine dinucleotide phosphate in the cytosol. 3-ketoacyl-ACP-reductase (FabG), no gene assigned.
- 3-hydroxypimeloyl-ACP methyl ester → Enoylpimeloyl-ACP methyl ester + Water in the cytosol. 3-hydroxyacyl-ACP-dehydratase (FabZ), no gene assigned.
- Enoylpimeloyl-ACP methyl ester + proton + Nicotinamide adenine dinucleotide phosphate - reduced → Nicotinamide adenine dinucleotide phosphate + Pimeloyl-ACP methyl ester in the cytosol. Enoyl-ACP-reductase (FabI), no gene assigned.
- Water + Pimeloyl-ACP methyl ester → proton + methanol + Pimeloyl-ACP in the cytosol. Cleavage of ester from pimeloyl-ACP methyl ester (BioH) (EC 3.1.1.85), encoded by 868154.3.4080_4.peg.

Subsystem: Biotin metabolism